Tetrahydrobiopterin metabolism in Helicobacter pylori 2018
Subsystem of AGORA2 Helicobacter pylori 2018, a genome-scale metabolic model of Helicobacter pylori 2018, version 2.01. It holds 3 reactions and 2 genes.
Reactions are grouped by the subsystem they have in other AGORA2 strains.

- 6,7-dihydrobiopterin + H+ + NADH -> NAD+ + 5,6,7,8-tetrahydrobiopterin in the cytoplasm. 6, 7-Dihydropteridine Reductase (EC 1.5.1.34), encoded by HP2018_RS03065.
- GTP + H2O -> 7,8-dihydroneopterin 3-triphosphate(4-) + Formate + H+ in the cytoplasm. GTP Cyclohydrolase I (EC 3.5.4.16), encoded by 985080.3.940_1.peg.
- 6,7-dihydrobiopterin + H+ + NADPH -> NADP+ + 5,6,7,8-tetrahydrobiopterin in the cytoplasm. NADPH:6, 7-Dihydropteridine Oxidoreductase Ec:1.5.1.34, encoded by HP2018_RS03065.

Genes: HP2018_RS03065, 985080.3.940_1.peg